Organism: Saccharomyces cerevisiae
Category: Metabolic

Summary
The biosynthesis of cardiolipin (CL) begins in the endoplasmic reticulum. Glycerone phosphate interacts with an NADPH resulting in the release of NADP and glycerol 3-phosphate. Glycerol 3-phosphate reacts with glycerol-3-phosphate O-acyltransferase resulting in the release of 1-acyl-sn-glycerol 3-phosphate (lysophosphatidic acid or LysoPA). The resulting compound reacts with an acyl-CoA via lysophosphatidate acyltransferase, resulting in the release of a phosphatidic acid (PA or 1,2-diacyl-sn-glycerol 3-phosphate). Phosphatidic acid is transported to the mitochondrial outer membrane. Once in, it gets transported into the mitochondrial inner membrane. The phosphatidic acid reacts with cytidine triphosphate through a phosphatidate cytidyltransferase resulting in the release of a CDP-diacylglycerol (CDP-DG). The resulting compound reacts with a glycerol 3-phosphate through a CDP-diacylglycerol-glycerol-3-phosphate 3-phosphatidyltransferase resulting in the release of cytidine monophosphate and phosphatidylglycerophosphate (PGP). PGP reacts with phosphatidylglycerophosphatase GEP4 resulting in the release of phosphatidylglycerol (PG). PG reacts with a CDP-DG through a cardiolipin synthase resulting in the release of CL and cytidine monophosphate. Cardiolipin remodelling begins with the removal of an acyl chain to form 1-monolysocardiolipin (1-MLCL) via the lipase Cld1p. This is followed by the enzyme Taz1p transferring an acyl chain from a phospholipid (e.g. phosphatidylcholine) to reform cardiolipin.

Proteins
Glycerol-3-phosphate O-acyltransferase 2 (GPT2, P36148); Glycerol-3-phosphate O-acyltransferase 1 (SCT1, P32784); acyl-CoA:lyso-phospholipid acyltransferase (ALE1, Q08548); Probable 1-acyl-sn-glycerol-3-phosphate acyltransferase (SLC1, P33333); Lipase 4 (TGL4, P36165); Lysophosphatidic acid:oleoyl-CoA acyltransferase 1 (LOA1, Q06508); Lipase 5 (TGL5, Q12043); CDP-diacylglycerol--glycerol-3-phosphate 3-phosphatidyltransferase (PGS1, P25578); Phosphatidate cytidylyltransferase, mitochondrial (TAM41, P53230); Phosphatidylglycerophosphatase GEP4, mitochondrial (GEP4, P38812); Protein UPS1, mitochondrial (UPS1, Q05776); Mitochondrial distribution and morphology protein 34 (MDM34, P53083); Phosphatidate cytidylyltransferase (CDS1, P38221); Mitochondrial distribution and morphology protein 35 (MDM35, O60200); Maintenance of mitochondrial morphology protein 1 (MMM1, P41800); Mitochondrial distribution and morphology protein 10 (MDM10, P18409); Mitochondrial distribution and morphology protein 12 (MDM12, Q92328); Cardiolipin synthase (CMP-forming) (CRD1, Q07560); lipase Cldp1 (CENPK1137D_3078, N1P9W4); transacylase Taz1p (CENPK1137D_1833, N1NWI7)

Metabolites
(2E)-Hexadecenoyl-CoA; 1-MLCL(0:0/16:0/16:0/16:0); 1-palmitoylglycerol 3-phosphate; 2-MLCL(16:0/16:0/16:0/0:0); CDP-DG(12:0/14:1(11Z)); CDP-DG(18:0/26:1(9Z)); CL(12:0/14:1(11Z)/18:0/26:1(9Z)); Coenzyme A; Cytidine monophosphate; Cytidine triphosphate; Glycerol 3-phosphate; Glycerone phosphate; Hydrogen Ion; NADP; NADPH; PA(12:0/14:1(11Z)); PG(16:0/16:0); PGP(16:0/16:0); Palmityl-CoA; Phosphate; Pyrophosphate; Water

Steps
1. Hydrogen Ion + Glycerone phosphate + NADPH => NADP + Glycerol 3-phosphate
2. (2E)-Hexadecenoyl-CoA + Glycerol 3-phosphate => Coenzyme A + 1-palmitoylglycerol 3-phosphate; catalyst: Glycerol-3-phosphate O-acyltransferase (GPT2, SCT1)
3. Palmityl-CoA + 1-palmitoylglycerol 3-phosphate => Coenzyme A + PA(12:0/14:1(11Z)); catalyst: oleoyl-CoA: lysophosphatidate acyltransferase (LOA1, ALE1, TGL4, SLC1, TGL5)
4. Transport: PA(12:0/14:1(11Z)) [Endoplasmic Reticulum] => PA(12:0/14:1(11Z)) [Mitochondrial Outer Membrane]; transporter: ERMES COMPLEX (MMM1, MDM12, MDM10, MDM34)
5. Transport: PA(12:0/14:1(11Z)) [Mitochondrial Outer Membrane] => PA(12:0/14:1(11Z)) [Inner Membrane]; transporter: Ups1/Mdm35p heterodimer (UPS1, MDM35)
6. PA(12:0/14:1(11Z)) + Cytidine triphosphate + Hydrogen Ion => CDP-DG(12:0/14:1(11Z)) + Pyrophosphate; catalyst: Phosphatidate cytidylyltransferase (CDS1, TAM41); EC 2.7.7.41
7. CDP-DG(12:0/14:1(11Z)) + Glycerol 3-phosphate => Cytidine monophosphate + PGP(16:0/16:0) + Hydrogen Ion; catalyst: CDP-diacylglycerol--glycerol-3-phosphate 3-phosphatidyltransferase (PGS1); EC 2.7.8.5
8. Water + PGP(16:0/16:0) => PG(16:0/16:0) + Phosphate; catalyst: Phosphatidylglycerophosphatase GEP4, mitochondrial (GEP4); EC 3.1.3.27
9. PG(16:0/16:0) + CDP-DG(18:0/26:1(9Z)) => Cytidine monophosphate + CL(12:0/14:1(11Z)/18:0/26:1(9Z)) + Hydrogen Ion; catalyst: Cardiolipin synthase (CMP-forming) (CRD1); EC 2.7.8.41
10. CL(12:0/14:1(11Z)/18:0/26:1(9Z)) => CL(12:0/14:1(11Z)/18:0/26:1(9Z)) (the change is not specified)
11. CL(12:0/14:1(11Z)/18:0/26:1(9Z)) => 1-MLCL(0:0/16:0/16:0/16:0); catalyst: lipase Cldp1 (CENPK1137D_3078)
12. 1-MLCL(0:0/16:0/16:0/16:0) => 2-MLCL(16:0/16:0/16:0/0:0)
13. 2-MLCL(16:0/16:0/16:0/0:0) => 2-MLCL(16:0/16:0/16:0/0:0) (the change is not specified)
14. 2-MLCL(16:0/16:0/16:0/0:0) => CL(12:0/14:1(11Z)/18:0/26:1(9Z)); catalyst: transacylase Taz1p (CENPK1137D_1833)

Pathway: Cardiolipin Biosynthesis CL(12:0/14:1(11Z)/18:0/26:1(9Z)) (SMP0005690, PW006488)